A KEGG organism pathway
Organism: Pseudomonas chlororaphis subsp. piscium (Prokaryotes > Bacteria > other Gammaproteobacteria > Pseudomonas)
Derived from the reference map by orthology, which does not show that the pathway is active here.
Only part of this genome's gene assignments is listed here.

## Genes
  C4K32_5958: dihydrofolate reductase [K00287; EC 1.5.1.3]
  C4K32_3805: 5-methyltetrahydrofolate--homocysteine methyltransferase [K00548; EC 2.1.1.13]
  C4K32_5969: thymidylate synthase [K00560; EC 2.1.1.45]
  C4K32_3169: Serine hydroxymethyltransferase [K00600; EC 2.1.2.1]
  C4K32_6034: 5-formyltetrahydrofolate cyclo-ligase [K01934; EC 6.3.3.2]

Name of this pathway: Folate transport and metabolism - Pseudomonas chlororaphis subsp. piscium
KEGG pathway pchp04981
Class: Organismal Systems > Digestive system
